Core_model_1_0_0_alpha (Subasree514/Flux_Simulations): superpathway of glyoxylate cycle and fatty acid degradation
Organism: an organism or community that the file does not name
10 reactions.

1. Beta-Oxidation (Beta_Oxidation_x)
   Palmitate + 7 H2O + ATP + 7 OXYGEN-MOLECULE + 7 NAD + 8 CO-A → 7 H+ + 8 ACETYL-COA + PPi + AMP + 7 HYDROGEN-PEROXIDE + 7 NADH  (peroxisome)

2. FUMHYDR-RXN:Fumarate hydratase (FUMHYDR_RXN_c), EC 4.2.1.2
   H2O + Fumarate ⇌ L-Malate  (cytoplasm)

3. MALATE-DEH-RXN:Malate dehydrogenase (MALATE_DEH_RXN_c), EC 1.1.1.37
   L-Malate + NAD ⇌ H+ + NADH + OXALACETIC_ACID  (cytoplasm)

4. PEPCARBOXYKIN-RXN:Phosphoenolpyruvate carboxykinase (ATP) (PEPCARBOXYKIN_RXN_c), EC 4.1.1.49
   ATP + OXALACETIC_ACID → PHOSPHO-ENOL-PYRUVATE + CARBON-DIOXIDE + ADP  (cytoplasm)

5. MALATE-DEH-RXN:Malate dehydrogenase (MALATE_DEH_RXN_p), EC 1.1.1.37
   L-Malate + NAD ⇌ H+ + NADH + OXALACETIC_ACID  (plastid)

6. MALATE-DEH-RXN:Malate dehydrogenase (MALATE_DEH_RXN_x), EC 1.1.1.37
   L-Malate + NAD ⇌ H+ + NADH + OXALACETIC_ACID  (peroxisome)

7. SUCCINATE-DEHYDROGENASE-UBIQUINONE-RXN:Succinate dehydrogenase (ubiquinone) (SUCCINATE_DEHYDROGENASE_UBIQUINONE_RXN_mc), EC 1.3.5.1
   Succinate [mitochondrion] + UBIQUINONE [mitochondrion innermembrane interacting with inter membrane space] → Fumarate [mitochondrion] + UBIQUINOL [mitochondrion innermembrane interacting with inter membrane space]

8. FUMHYDR-RXN:Fumarate hydratase (FUMHYDR_RXN_m), EC 4.2.1.2
   Fumarate + H2O ⇌ L-Malate  (mitochondrion)

9. MALATE-DEH-RXN:Malate dehydrogenase (MALATE_DEH_RXN_m), EC 1.1.1.37
   L-Malate + NAD ⇌ OXALACETIC_ACID + H+ + NADH  (mitochondrion)

10. SUCCINATE-DEHYDROGENASE-UBIQUINONE-RXN:Succinate dehydrogenase (ubiquinone) (SUCCINATE_DEHYDROGENASE_UBIQUINONE_RXN_mi), EC 1.3.5.1
   UBIQUINONE [mitochondrion innermembrane interacting with cristal space] + Succinate [mitochondrion] → Fumarate [mitochondrion] + UBIQUINOL [mitochondrion innermembrane interacting with cristal space]